Fructose and mannose metabolism in Treponema vincentii ATCC 35580
Subsystem of AGORA2 Treponema vincentii ATCC 35580, a genome-scale metabolic model of Treponema vincentii ATCC 35580, version 2.01. It holds 4 reactions and 4 genes.

- L-Fuculose 1-phosphate <=> Dihydroxyacetone phosphate + (S)-lactaldehyde in the cytosol. L-fuculose 1-phosphate aldolase (EC 4.1.2.17), encoded by TREVI0001_RS09550. MetaNetX MNXR82812.
- ATP + D-Fructose => ADP + D-Fructose 6-phosphate + proton in the cytosol. Hexokinase (D-Fructose:ATP) (EC 2.7.1.1, 2.7.1.4), no gene assigned. KEGG R00867; MetaNetX MNXR100614.
- D-Mannose 6-phosphate <=> D-Fructose 6-phosphate in the cytosol. Mannose-6-Phosphate Isomerase (EC 5.3.1.8), encoded by TREVI0001_RS05285. KEGG R01819; MetaNetX MNXR101382.
- D-Mannose 1-phosphate <=> D-Mannose 6-phosphate in the cytosol. Phosphomannomutase (EC 5.4.2.8), encoded by TREVI0001_RS00655 or TREVI0001_RS05725. Rhea 11143; KEGG R01818; MetaNetX MNXR101729.

Genes: TREVI0001_RS09550, TREVI0001_RS05285, TREVI0001_RS00655, TREVI0001_RS05725